Gut microbiome atlas model msp_0374, a genome-scale metabolic model of Gemmiger formicilis (metagenomic species pangenome msp_0374): subsystems with one or two reactions
The model file names no subsystems; reactions are grouped by the subsystem or pathway that their identifiers have in BiGG, VMH, KEGG or MetaCyc, so a group may be only a fragment of its pathway.

(aminomethyl)phosphonate degradation
1. Pyrophosphate phosphohydrolase (rxn00001), EC 3.6.1.1
   H2O + PPi => 2 Phosphate + 2 H+  (cytosol)

Taurine and hypotaurine metabolism
1. Acetyl-CoA:orthophosphate acetyltransferase (rxn00173), EC 2.3.1.8
   Phosphate + Acetyl-CoA + H+ <=> CoA + Acetylphosphate  (cytosol)
2. ATP:acetate phosphotransferase (rxn00225), EC 2.7.2.1, 2.7.2.15
   ADP + Acetylphosphate => ATP + Acetate + H+  (cytosol)

superoxide radicals degradation
1. Superoxide:superoxide oxidoreductase (rxn00206), EC 1.15.1.1
   2 O2- => O2 + H2O2  (cytosol)

glucose and glucose-1-phosphate degradation
1. D-Glucose-1-phosphate phosphohydrolase (rxn00221), EC 3.1.3.10
   H2O + Glucose-1-phosphate => Phosphate + D-Glucose + H+  (cytosol)

Synthesis and degradation of ketone bodies
1. (S)-3-Hydroxy-3-methylglutaryl-CoA acetoacetate-lyase (rxn00991), EC 4.1.3.4
   HMG-CoA <=> Acetyl-CoA + Acetoacetate  (cytosol)
2. Succinyl-CoA:3-oxo-acid CoA-transferase (rxn00290), EC 2.8.3.5
   Succinyl-CoA + Acetoacetate <=> Succinate + Acetoacetyl-CoA  (cytosol)

S-methyl-5-thio-alpha-D-ribose 1-phosphate degradation II
1. O-Acetyl-L-homoserine acetate-lyase (adding methanethiol) (rxn00453), EC 2.5.1.49, 4.2.99.10
   MTTL + O-Acetyl-L-homoserine => Acetate + L-Methionine + H+  (cytosol)

choline-O-sulfate degradation
1. Choline sulfate sulfohydrolase (rxn00756), EC 3.1.6.6
   H2O + Choline sulfate => Sulfate + H+ + Choline  (cytosol)

Carbon fixation in photosynthetic organisms
1. D-Fructose 6-phosphate:D-glyceraldehyde-3-phosphate glycolaldehyde (rxn00785), EC 2.2.1.1
   D-fructose-6-phosphate + Glyceraldehyde3-phosphate <=> D-Xylulose5-phosphate + D-Erythrose4-phosphate  (cytosol)
2. Sedoheptulose 1,7-bisphosphate D-glyceraldehyde-3-phosphate-lyase (rxn01334), EC 4.1.2.13
   Sedoheptulose 1,7-bisphosphate <=> Glycerone-phosphate + D-Erythrose4-phosphate  (cytosol)

Fatty acid elongation
1. Acetyl-CoA:acetyl-CoA C-acetyltransferase (rxn00874), EC 2.3.1.9, 2.3.1.16
   CoA + 3-Oxohexanoyl-CoA => Acetyl-CoA + Butyryl-CoA  (cytosol)

Aminobenzoate degradation
1. Benzoyl phosphate phosphohydrolase (rxn01034), EC 3.6.1.7
   H2O + Benzoyl phosphate => Phosphate + 2 H+ + Benzoate  (cytosol)

succinoglycan biosynthesis
1. UDP galactose:undecaprenyl-phosphate galactose phosphotransferase (rxn01119), EC 2.7.8.6
   UDP-galactose + Undecaprenylphosphate <=> UMP + alpha-D-Galactosyl-diphosphoundecaprenol  (cytosol)

L-idonate degradation
1. D-Gluconate:NAD+ 5-oxidoreductase (rxn01276), EC 1.1.1.69
   NADH + H+ + 5-Dehydrogluconate => NAD + GLCN  (cytosol)
2. D-Gluconate:NADP+ 5-oxidoreductase (rxn01278), EC 1.1.1.69
   NADPH + H+ + 5-Dehydrogluconate => NADP + GLCN  (cytosol)

sedoheptulose bisphosphate bypass
1. ATP:Sedoheptulose 7-phosphate 1-phosphotransferase (rxn01343), EC 2.7.1.11
   ATP + Sedoheptulose7-phosphate => ADP + Sedoheptulose 1,7-bisphosphate  (cytosol)

Steroid hormone biosynthesis
1. 5alpha-pregnane-3,20-dione:NADP+ 5-oxidoreductase (rxn01583), EC 1.3.1.30
   NADPH + H+ + Progesterone => NADP + 5alpha-Pregnane-3,20-dione  (cytosol)
2. 5alpha-Dihydrodeoxycorticosterone:NADP+ 5-oxidoreductase (rxn14322), EC 1.3.1.30
   NADPH + H+ + DOC <=> NADP + Allopregnane-21-ol-3,20-dione  (cytosol)

L-lysine biosynthesis I
1. L-Aspartate-4-semialdehyde hydro-lyase (adding pyruvate and (rxn01644), EC 4.2.1.52
   Pyruvate + L-Aspartate4-semialdehyde => 2 H2O + H+ + Dihydrodipicolinate  (cytosol)

C5-Branched dibasic acid metabolism
1. Itaconate:CoA ligase (ADP-forming) (rxn01731), EC 6.2.1.5
   ATP + CoA + Itaconate <=> ADP + Phosphate + Itaconyl-CoA  (cytosol)

Cyanoamino acid metabolism
1. amygdalin beta-glucosidase (rxn02139), EC 3.2.1.117
   H2O + (R)-Amygdalin => D-Glucose + (R)-Prunasin  (cytosol)
2. (R)-Prunasin beta-D-glucohydrolase (rxn01860), EC 3.2.1.118
   H2O + (R)-Prunasin => D-Glucose + Mandelonitrile  (cytosol)

Tyrosine metabolism
1. 4-Hydroxyphenylacetate:CoA ligase (AMP-forming) (rxn01946), EC 6.2.1.30, 6.2.1.-
   ATP + CoA + H+ + 4-Hydroxyphenylacetate => PPi + AMP + 4-Hydroxyphenylacetyl-CoA  (cytosol)
2. 3,4-Dihydroxyphenylethyleneglycol:NAD+ oxidoreductase (rxn03333), EC 1.1.1.1
   NADH + H+ + 3,4-Dihydroxymandelaldehyde => NAD + 3,4-Dihydroxyphenylethyleneglycol  (cytosol)

Penicillin and cephalosporin biosynthesis
1. Cephalosporin-C acetylhdrolase (rxn02196), EC 3.1.1.41
   H2O + Cephalosporin C => Acetate + H+ + Deacetylcephalosporin C  (cytosol)
2. Penicillin hydrolase (rxn07099), EC 3.5.2.6
   H2O + Penam => H+ + Penicilloic acid  (cytosol)

methylglyoxal degradation VI
1. (R)-Propane-1,2-diol:NAD+ oxidoreductase (rxn02209), EC 1.1.1.77
   NADH + H+ + D-Lactaldehyde => NAD + (R)-1,2-Propanediol  (cytosol)

superpathway of seleno-compound metabolism
1. O3-Acetyl-L-serine acetate-lyase (adding hydrogen sulfide) (rxn02571), EC 2.5.1.47
   O-Acetyl-L-serine + Selenide <=> Acetate + H+ + Selenocysteine  (cytosol)

Caprolactam degradation
1. epsilon-Caprolactone lactonohydrolase (rxn02663), EC 3.1.1.17
   H2O + 2-Oxepanone => H+ + 6-Hydroxyhexanoate  (cytosol)

Steroid biosynthesis
1. S-Adenosyl-L-methionine:zymosterol C-methyltransferase (rxn03063), EC 2.1.1.41
   S-Adenosyl-L-methionine + Zymosterol => S-Adenosyl-homocysteine + H+ + Fecosterol  (cytosol)
2. rxn07312, EC 2.1.1.41
   S-Adenosyl-L-methionine + Cycloartenol => S-Adenosyl-homocysteine + H+ + 24-Methylenecycloartanol  (cytosol)

enterobacterial common antigen biosynthesis
1. dTDP-4-amino-4,6-dideoxy-D-galactose:2-oxoglutarate aminotransferase (rxn03066), EC 2.6.1.59, 2.6.1.33
   2-Oxoglutarate + dTDP-4-amino-4,6-dideoxy-D-galactose => L-Glutamate + dTDP-4-oxo-6-deoxy-D-glucose  (cytosol)

Selenocompound metabolism
1. Selenomethionine methanethiol-lyase (deaminating) (rxn03263), EC 4.4.1.11
   H2O + Selenomethionine <=> NH3 + 2-Oxobutyrate + Methaneselenol  (cytosol)

lactose degradation II
1. 3-Ketolactose galactohydrolase (rxn03273), EC 3.2.1.23
   H2O + 3-Ketolactose => beta-D-Glucose + 3-Keto-beta-D-galactose  (cytosol)

Phenylpropanoid biosynthesis
1. beta-D-Glucosyl-2-coumarinate glucohydrolase (rxn03402), EC 3.2.1.21
   H2O + beta-D-Glucosyl-2-coumarinate => D-Glucose + 2-Coumarinate  (cytosol)

Chlorocyclohexane and chlorobenzene degradation
1. Chloroacetic acid halidohydrolase (rxn03599), EC 3.8.1.2, 3.8.1.3
   H2O + Chloroacetic acid <=> H+ + Cl- + Glycolate  (cytosol)

poly(ribitol phosphate) wall teichoic acid biosynthesis I (B. subtilis)
1. UDP-N-acetyl-D-mannosamine:N-acetyl-beta-D- (rxn03852), EC 2.4.1.187
   UDP-N-acetyl-D-mannosamine + Undecaprenyl diphospho N-acetyl-glucosamine <=> UDP + N-Acetyl-beta-D-mannosaminyl-1,4-N-acetyl-D- glucosaminyldiphosphoundecaprenol  (cytosol)

acetyl-CoA fermentation to butanoate II
1. (S)-3-Hydroxybutanoyl-CoA:NADP+ oxidoreductase (rxn03861), EC 1.1.1.157
   NADPH + H+ + Acetoacetyl-CoA => NADP + 3-Hydroxybutanoyl-CoA  (cytosol)

Butirosin and neomycin biosynthesis
1. FMNH2:NAD+ oxidoreductase (rxn03974), EC 1.5.1.29
   NADH + FMN + H+ => NAD + FMNH2  (cytosol)
2. FMNH2:NADP+ oxidoreductase (rxn03975), EC 1.5.1.29
   NADPH + FMN + H+ => NADP + FMNH2  (cytosol)

Polyketide sugar unit biosynthesis
1. rxn04285, EC 2.6.1.89
   2-Oxoglutarate + dTDP-3-amino-3,6-dideoxy-D-glucose => L-Glutamate + dTDP-3-oxo-6-deoxy-D-glucose  (cytosol)
2. rxn04288, EC 2.6.1.-
   2-Oxoglutarate + dTDP-3-amino-3,4,6-trideoxy-D-glucose => L-Glutamate + dTDP-3-oxo-4,6-dideoxy-D-glucose  (cytosol)

Biosynthesis of ansamycins
1. sedoheptulose-7-phosphate:D-glyceraldehyde-3-phosphate (rxn04443), EC 2.2.1.1
   ribose-5-phosphate + Aminofructose 6-phosphate => Sedoheptulose7-phosphate + Iminoerythrose 4-phosphate  (cytosol)

Bisphenol degradation
1. aryl-ester hydrolase (rxn04702), EC 3.1.1.2
   Acetate + Quinol => H2O + 4-Hydroxyphenylacetate  (cytosol)

Naphthalene degradation
1. alcohol:NAD+ oxidoreductase (rxn04726), EC 1.1.1.1
   NADH + H+ + 1-Naphthaldehyde => NAD + 1-Naphthalenemethanol  (cytosol)
2. alcohol:NAD+ oxidoreductase (rxn04736), EC 1.1.1.1
   NADH + H+ + 2-Naphthaldehyde => NAD + (2-Naphthyl)methanol  (cytosol)

Arachidonic acid metabolism
1. Glutathione: 5-HPETE oxidoreductase (rxn04840), EC 1.11.1.9
   2 GSH + 5(S)-HPETE => H2O + Oxidized glutathione + 5-HETE  (cytosol)
2. Glutathione: 15-HPETE oxidoreductase (rxn04841), EC 1.11.1.9
   2 GSH + 15(S)-HPETE => H2O + Oxidized glutathione + 15(S)-HETE  (cytosol)

colanic acid building blocks biosynthesis
1. rxn04865, EC 1.1.1.271
   GDP-4-dehydro-D-rhamnose <=> GDP-4-keto-6-L-deoxygalactose  (cytosol)

adenosylcobalamin biosynthesis II (aerobic)
1. S-adenosyl-L-methionine:precorrin-1 C-methyltransferase (rxn05006), EC 2.1.1.107
   S-Adenosyl-homocysteine + H+ + Precorrin 2 => S-Adenosyl-L-methionine + Precorrin 1  (cytosol)
2. S-adenosyl-L-methionine:uroporphyrinogen-III C-methyltransferase (rxn05005), EC 2.1.1.107
   S-Adenosyl-homocysteine + H+ + Precorrin 1 => S-Adenosyl-L-methionine + UroporphyrinogenIII  (cytosol)

kojibiose degradation
1. 2-alpha-D-glucosyl-D-glucose:phosphate beta-D-glucosyltransferase (rxn05025), EC 2.4.1.230
   Phosphate + H+ + 2-alpha-D-Glucosyl-D-glucose <=> D-Glucose + beta-D-Glucose 1-phosphate  (cytosol)

long-chain fatty acid activation
1. fatty-acid--CoA ligase (tetradecanoate) (rxn05736), EC 6.2.1.3
   ATP + CoA + H+ + Myristic acid => PPi + AMP + Myristoyl-CoA  (cytosol)

N-Glycan biosynthesis
1. GDPmannose:dolichyl-phosphate O-beta-D-mannosyltransferase (rxn05918), EC 2.4.1.83
   GDP-mannose + Dolichyl phosphate <=> GDP + Dolichyl phosphate D-mannose  (cytosol)

S-adenosyl-L-methionine cycle I
1. S-(5-deoxy-D-ribos-5-yl)-L-homocysteine homocysteine-lyase (rxn05958), EC 4.4.1.21
   S-Ribosylhomocysteine => Homocysteine + 4-5-dihydroxy-2-3-pentanedione  (cytosol)

Ether lipid metabolism
1. Acetyl-CoA:1-alkyl-sn-glycero-3-phosphate 2-O-acetyltransferase (rxn06664), EC 2.3.1.51
   Acyl-CoA + 1-Alkyl-sn-glycero-3-phosphate => CoA + 2-Acyl-1-alkyl-sn-glycero-3-phosphate  (cytosol)

Glycosphingolipid biosynthesis - ganglio series
1. N-Acetyl-D-galactosaminyl-(N-acetylneuraminyl)-D-galactosyl-D- (rxn06737), EC 3.2.1.52
   H2O + GM2 => N-Acetyl-D-chondrosamine + GM3  (cytosol)

UREA CYCLE
1. rxn07456, EC 6.3.5.5
   2 ATP + NH3 + H2CO3 => 2 ADP + Phosphate + H+ + Carbamoylphosphate  (cytosol)

vancomycin resistance I
1. D-Ala-D-Ala dipeptidase (rxn07466), EC 3.4.13.22, 3.4.17.14
   H2O + Ala-Ala <=> 2 D-Alanine  (cytosol)

Biosynthesis of unsaturated fatty acids
1. rxn07573, EC 1.1.1.-
   NADPH + H+ + 3-Oxostearoyl-CoA => NADP + 3-Hydroxystearoyl-CoA  (cytosol)

superpathway of fatty acid biosynthesis II (plant)
1. enoyl-[acyl-carrier-protein] reductase (NADH) (n-C16:0) (rxn08392), EC 1.3.1.9
   NADH + H+ + (2E)-Hexadecenoyl-[acp] => NAD + Palmitoyl-ACP  (cytosol)

superpathway of branched chain amino acid biosynthesis
1. ketol-acid reductoisomerase (2-Acetolactate) (rxn08764), EC 1.1.1.86
   NADPH + H+ + 2-Aceto-2-hydroxybutanoate => NADP + 2,3-Dihydroxy-3-methylvalerate  (cytosol)

spermine and spermidine degradation I
1. Spermidine acetyltransferase (rxn09264), EC 2.3.1.57
   Acetyl-CoA + Spermidine => CoA + H+ + N1-Acetylspermidine  (cytosol)

superpathway of phospholipid biosynthesis I (bacteria)
1. stearoyl-glycerol-3-phosphate O-acyltransferase (rxn10204), EC 2.3.1.15
   Glycerol-3-phosphate + strcoa => CoA + 1-octadecanoyl-sn-glycerol 3-phosphate  (cytosol)

fructoselysine and psicoselysine degradation
1. rxn11510, EC 2.7.1.-
   ATP + fructoselysine => ADP + Fructoselysine 6-phosphate  (cytosol)

Flavone and flavonol biosynthesis
1. beta-D-glucuronoside glucuronosohydrolase (rxn11513), EC 3.2.1.31
   H2O + Luteolin 7-O-[beta-D-glucuronosyl-(1->2)-beta-D-glucuronide]-4'-O-beta-D- glucuronide => Glucuronate + Luteolin 7-O-beta-D-diglucuronide  (cytosol)

Phosphonate and phosphinate metabolism
1. acetyl-CoA:demethylphosphinothricin N-acetyltransferase (rxn14043), EC 2.3.1.-, 2.3.1.183
   Acetyl-CoA + Demethylphosphinothricin <=> CoA + N-Adpt  (cytosol)

sulfide oxidation III (persulfide dioxygenase)
1. S-sulfanylglutathione:oxygen oxidoreductase (rxn14050), EC 1.13.11.18
   H2O + O2 + S-Sulfanylglutathione => GSH + Sulfite  (cytosol)

Chloroalkane and chloroalkene degradation
1. trans-3-Chloro-2-propene-1-ol:NAD+ oxidoreductase (rxn14054), EC 1.1.1.1
   NAD + trans-3-Chloro-2-propene-1-ol <=> NADH + H+ + 3-Chloroallyl aldehyde  (cytosol)
2. cis-3-Chloro-2-propene-1-ol:NAD+ oxidoreductase (rxn14089), EC 1.1.1.1
   NAD + cis-3-Chloro-2-propene-1-ol <=> NADH + H+ + cis-3-Chloroallyl aldehyde  (cytosol)

ketogluconate metabolism
1. 2-dehydro-L-idonate:NADP+ 5-oxidoreductase (rxn14063), EC 1.1.1.274
   NADP + L-Sorbosonate <=> NADPH + H+ + 2,5-diketo-D-gluconate  (cytosol)

Limonene and pinene degradation
1. 4-isopropenyl-7-methyloxepan-2-one lactonohydrolase (rxn14136), EC 3.1.1.83
   H2O + (4S,7R)-4-Isopropenyl-7-methyl-2-oxo-oxepanone => (3S)-6-Hydroxy-3-isopropenyl-heptanoate  (cytosol)

ATP biosynthesis
1. ATP synthase (four protons for one ATP) (periplasm) (rxn08173), EC 3.6.3.14, 7.1.2.2
   ADP [cytosol] + Phosphate [cytosol] + 4 H+ [extracellularC] => H2O [cytosol] + ATP [cytosol] + 3 H+ [cytosol]

L-leucine degradation I
1. 4-Methyl-2-oxopentanoate:NAD+ oxidoreductase (rxn01207_1), EC 1.2.1.25
   ADP + Phosphate + Isovaleryl-CoA => ATP + CoA + Isovaleric acid  (cytosol)